AGORA2 Enterococcus faecalis Merz204, a genome-scale metabolic model of Enterococcus faecalis Merz204: subsystems with one or two reactions

Benzoate degradation
1. 4-oxalocrotonate tautomerase (2HMCOXT), EC 5.3.2.6
   2-Hydroxymuconate ⇌ 4-Oxalocrotonate  (cytosol)
   Genes: WU7_RS15300

Aminobenzoate degradation
1. 4-Nitrophenyl phosphate phosphohydrolase (4NTPPH2), EC 3.1.3.1, 3.1.3.2, 3.1.3.41
   4-nitrophenyl phosphate(2-) + Water → proton + hydrogenphosphate + 4-Hydroxynitrobenzene, p-Nitrophenol  (cytosol)
   Genes: WU7_RS16050

Ascorbate and aldarate metabolism
1. L-ascorbate 6-phosphate lactonase (ASCBPL), EC 3.1.1.-
   L-ascorbate-6-phosphate + Water → 3-keto-L-gulonate-6-phosphate + proton  (cytosol)
   Genes: WU7_RS09070

Biotin metabolism
1. biotin-carboxyl-carrier-protein:carbon-dioxide ligase (ADP-forming) (BTNCLi)
   Holocarboxylase (biotin covalent bound to Lys residue of apoC) + ATP + Bicarbonate → ADP + Carboxybiotin-carboxyl-carrier protein + proton + hydrogenphosphate  (cytosol)
   Genes: WU7_RS15410 and WU7_RS15400 and WU7_RS17555 and unknown gene

Nucleotide sugar metabolism
1. Glucose-1-Phosphate Thymidylyltransferase (G1PTT), EC 2.7.7.24
   dTTP + D-Glucose 1-phosphate + proton → dTDP-glucose(2-) + Diphosphate  (cytosol)
   Genes: WU7_RS13110
2. DTDPglucose 4, 6-Dehydratase (TDPGDH), EC 4.2.1.46
   dTDP-glucose(2-) → dTDP-4-dehydro-6-deoxy-alpha-D-glucose(2-) + Water  (cytosol)
   Genes: WU7_RS13100

Heparan sulfate degradation
1. B-galactosidase (Lactulose) (GALASE_LACTL)
   Water + Lactulose → D-Fructose + D-Galactose  (cytosol)
   Genes: 1169249.3.810_15.peg

tRNA Charging
1. glutamyl-tRNA reductase (GLUTRR), EC 1.2.1.70
   L-Glutamyl-tRNA(Glu) + proton + Nicotinamide adenine dinucleotide phosphate - reduced → L-Glutamate 1-semialdehyde + Nicotinamide adenine dinucleotide phosphate + tRNA (Glu)  (cytosol)
2. Glutamyl-tRNA synthetase (GLUTRS), EC 6.1.1.17
   ATP + L-glutamate + tRNA (Glu) → AMP + L-Glutamyl-tRNA(Glu) + Diphosphate  (cytosol)
   Genes: WU7_RS03900

Tetrahydrobiopterin metabolism
1. GTP Cyclohydrolase I (GTPCI), EC 3.5.4.16
   GTP + Water → 7,8-dihydroneopterin 3-triphosphate(4-) + Formate + proton  (cytosol)
   Genes: 1169249.3.2812_1.peg

Miscellaneous
1. Carboxylic Acid Dissociation (H2CO3D), EC 4.2.1.1
   Carbon dioxide + Water ⇌ proton + Bicarbonate  (cytosol)

Selenoamino acid metabolism
1. Cystathionine Gamma-Lyase (HMR_7137), EC 4.4.1.1
   Water + selenomethionine ⇌ 2-Oxobutanoate + Methaneselenol + Ammonium  (cytosol)
   Genes: 1169249.3.304.peg
2. Selenophosphate Synthase (SELNPS), EC 2.7.9.3
   ATP + Water + Selenide → AMP + hydrogenphosphate + Selenophosphate  (cytosol)
   Genes: WU7_RS14190

Biosynthesis of siderophore group nonribosomal peptides
1. isochorismatase (ICHORT), EC 3.3.2.1
   Water + Isochorismate → 2,3-Dihydro-2,3-dihydroxybenzoate + Pyruvate  (cytosol)
   Genes: WU7_RS16915

Unassigned
1. Oxaloacetate Decarboxylase (OAADC), EC 1.1.1.38, 1.1.1.40, 4.1.1.-, 4.1.1.3
   proton + Oxaloacetate → Carbon dioxide + Pyruvate  (cytosol)
   Genes: WU7_RS03610 or WU7_RS03650 or WU7_RS03645 or WU7_RS03605
2. ATP:(R)-Glycerate 3-Phosphotransferase Ec:2.7.1.31 (r0339)
   ATP + D-glycerate → 3-Phospho-D-glycerate + ADP + proton  (cytosol)
   Genes: WU7_RS14550

Oxidative phosphorylation
1. Inorganic Diphosphatase (PPA), EC 3.6.1.1
   Water + Diphosphate → proton + 2 hydrogenphosphate  (cytosol)
   Genes: WU7_RS11140

Lipoate metabolism
1. RE1944 (RE1944C), EC 2.3.1.65
   ATP + Lipoate ⇌ lipoyl-AMP(1-) + Diphosphate  (cytosol)
   Genes: WU7_RS06670 or WU7_RS15010

Lipopolysaccharide biosynthesis
1. dTDP-4-dehydrorhamnose reductase, reversible (TDPDRRr), EC 1.1.1.133
   dTDP-4-dehydro-6-deoxy-L-mannose(2-) + proton + Nicotinamide adenine dinucleotide phosphate - reduced ⇌ dTDP-L-rhamnose + Nicotinamide adenine dinucleotide phosphate  (cytosol)
   Genes: WU7_RS13095

Others
1. Peptide-methionine thioredoxin-disulfide S-oxidoreductase (TRDOXOX)
   Water + Peptide-L-methionine + Oxidized thioredoxin ⇌ Peptide-L-methionine (R)-S-oxide + Reduced thioredoxin  (cytosol)
   Genes: WU7_RS17245

Sulfur metabolism
1. Thioredoxin reductase (EC 1.8.1.9) (TRDRr)
   proton + Nicotinamide adenine dinucleotide phosphate - reduced + Oxidized thioredoxin ⇌ Nicotinamide adenine dinucleotide phosphate + Reduced thioredoxin  (cytosol)
   Genes: WU7_RS10150 or WU7_RS15515